Cardiolipin Biosynthesis CL(11:0/i-16:0/i-18:0/i-19:0) (SMP0188352)

Organism: Homo sapiens
Category: Metabolite Pathway / Metabolic

Summary:
Cardiolipin (CL) is an important component of the inner mitochondrial membrane where it constitutes about 20% of the total lipid composition. It is essential for the optimal function of numerous enzymes that are involved in mitochondrial energy metabolism (Wikipedia). Cardiolipin biosynthesis occurs mainly in the mitochondria, but there also exists an alternative synthesis route for CDP-diacylglycerol that takes place in the endoplasmic reticulum. This second route may supplement this pathway. All membrane-localized enzymes are coloured dark green in the image. First, dihydroxyacetone phosphate (or glycerone phosphate) from glycolysis is used by the cytosolic enzyme glycerol-3-phosphate dehydrogenase [NAD(+)] to synthesize sn-glycerol 3-phosphate. Second, the mitochondrial outer membrane enzyme glycerol-3-phosphate acyltransferase esterifies an acyl-group to the sn-1 position of sn-glycerol 3-phosphate to form 1-acyl-sn-glycerol 3-phosphate (lysophosphatidic acid or LPA). Third, the enzyme 1-acyl-sn-glycerol-3-phosphate acyltransferase converts LPA into phosphatidic acid (PA or 1,2-diacyl-sn-glycerol 3-phosphate) by esterifying an acyl-group to the sn-2 position of the glycerol backbone. PA is then transferred to the inner mitochondrial membrane to continue cardiolipin synthesis. Fourth, magnesium-dependent phosphatidate cytidylyltransferase catalyzes the conversion of PA into CDP-diacylglycerol. Fifth, CDP-diacylglycerol--glycerol-3-phosphate 3-phosphatidyltransferase synthesizes phosphatidylglycerophosphate (PGP). Sixth, phosphatidylglycerophosphatase and protein-tyrosine phosphatase dephosphorylates PGP to form phosphatidylglycerol (PG). Last, cardiolipin synthase catalyzes the synthesis of cardiolipin by transferring a phosphatidyl group from a second CDP-diacylglycerol to PG. It requires a divalent metal cation cofactor.

Proteins:
Glycerol-3-phosphate dehydrogenase [NAD(+)], cytoplasmic (GPD1, P21695); 1-Acyl-sn-glycerol-3-phosphate acyltransferase epsilon (AGPAT5, Q9NUQ2); Phosphatidate cytidylyltransferase 2 (CDS2, O95674); CDP-diacylglycerol--glycerol-3-phosphate 3-phosphatidyltransferase, mitochondrial (PGS1, Q32NB8); Phosphatidylglycerophosphatase and protein-tyrosine phosphatase 1 (PTPMT1, Q8WUK0); Cardiolipin synthase (CRLS1, Q9UJA2); Glycerol-3-phosphate acyltransferase

Genes in the diagram:
GPAM

Metabolites:
CDP-DG(i-18:0/i-19:0); Coenzyme A; Cytidine monophosphate; Cytidine triphosphate; Dihydroxyacetone phosphate; Glycerol 3-phosphate; Hydrogen Ion; Isohexadecanoyl-CoA; NAD; NADH; PG(16:0/16:0); Phosphate; Pyrophosphate; Undecanoyl-CoA; Water

Reactions among these elements:
1. Dihydroxyacetone phosphate + NADH => Glycerol 3-phosphate + NAD; enzyme: Glycerol-3-phosphate dehydrogenase [NAD(+)], cytoplasmic (GPD1)

References:
PMID 16678169, PMID 21173190, PMID 22409430, PMID 16460752, PMID 24549054, PMID 7772607, PMID 14702039, PMID 17974005